gapfilled_cpd00149_c0 (C-CoMP-STC/GEM-mit1002), a genome-scale metabolic model of an organism or community that the file does not name: subsystems with one or two reactions
The model file names no subsystems; reactions are grouped by the subsystem or pathway that their identifiers have in BiGG, VMH, KEGG or MetaCyc, so a group may be only a fragment of its pathway.

Biosynthesis of siderophore group nonribosomal peptides
1. Isochorismate pyruvate-hydrolase, EC 3.3.2.1
   H2O + Isochorismate → Pyruvate + 2,3-Dihydroxy-2,3-dihydrobenzoate  (cytosol)
   Genes: 2469 or 2468

glycerol-3-phosphate to cytochrome bo oxidase electron transfer
1. sn-glycerol 3-phosphate:ubiquinone-8 oxidoreductase, EC 1.1.5.3, 1.1.99.5
   Glycerol-3-phosphate + Ubiquinone-8 → Glycerone-phosphate + Ubiquinol-8  (cytosol)
   Genes: 193
2. anaerobic glycerol-3-phosphate dehydrogenase, EC 1.1.5.3, 1.1.99.5
   Glycerol-3-phosphate + 2-Demethylmenaquinone 8 → Glycerone-phosphate + 2-Demethylmenaquinol 8  (cytosol)
   Genes: 193

superpathway of (Kdo)2-lipid A biosynthesis
1. D-arabinose-5-phosphate aldose-ketose-isomerase, EC 5.3.1.13
   D-Arabinose5-phosphate ⇌ D-Ribulose5-phosphate  (cytosol)
   Genes: 812

(aminomethyl)phosphonate degradation
1. diphosphate phosphohydrolase, EC 3.6.1.1
   H2O + PPi → 2 Phosphate + H+  (cytosol)
   Genes: 163

Taurine and hypotaurine metabolism
1. ATP:acetate phosphotransferase, EC 2.7.2.1, 2.7.2.15
   ATP + Acetate ⇌ ADP + Acetylphosphate  (cytosol)
   Genes: 1420
2. acetyl-CoA:phosphate acetyltransferase, EC 2.3.1.8
   Phosphate + Acetyl-CoA ⇌ CoA + Acetylphosphate  (cytosol)
   Genes: 1421

2-deoxy-D-glucose 6-phosphate degradation
1. 2-deoxy-D-gluconate 3-dehydrogenase, EC 1.1.1.125
   NAD + 2-Deoxy-D-gluconate ⇌ NADH + H+ + 3-Dehydro-2-deoxy-D-gluconate  (cytosol)
   Genes: 3196 or 2340

sporopollenin precursors biosynthesis
1. lauroyl-CoA hydrolase, EC 3.1.2.2
   H2O + Lauroyl-CoA → CoA + H+ + ddca  (cytosol)
   Genes: 1938

Cyanoamino acid metabolism
1. (5-Glutamyl)-peptide:amino-acid 5-glutamyltransferase, EC 2.3.2.2
   L-Glutamate + L-3-Cyanoalanine ⇌ H2O + gamma-Glutamyl-beta-cyanoalanine  (cytosol)
   Genes: 521 or 1529 or 2173 or 402

L-lysine biosynthesis I
1. L-Aspartate-4-semialdehyde hydro-lyase (adding pyruvate and cyclizing), EC 4.2.1.52
   Pyruvate + L-Aspartate4-semialdehyde → 2 H2O + H+ + Dihydrodipicolinate  (cytosol)
   Genes: 2122

glycerol degradation I
1. glycerol transport in/out via diffusion reversible
   Glycerol [cytosol] ⇌ Glycerol [extracellular]
   Genes: 3158

superpathway of phospholipid biosynthesis I (bacteria)
1. acyl-CoA:sn-glycerol-3-phosphate 1-O-acyltransferase, EC 2.3.1.15
   Glycerol-3-phosphate + strcoa → CoA + 1-octadecanoyl-sn-glycerol 3-phosphate  (cytosol)
   Genes: 3918

Aminobenzoate degradation
1. Acylamide aminohydrolase, EC 3.5.1.4
   H2O + Benzamide → NH3 + Benzoate  (cytosol)
   Genes: 3639
2. 4-Nitrophenyl phosphate phosphohydrolase, EC 3.1.3.1, 3.1.3.2, 3.1.3.41
   H2O + 4-Nitrophenyl phosphate → Phosphate + PNP  (cytosol)
   Genes: 2338 or 2948 or 2731

1,3-propanediol biosynthesis (engineered)
1. D-glucose transport in via proton symport
   D-Glucose [extracellular] + H+ [extracellular] ⇌ D-Glucose [cytosol] + H+ [cytosol]
   Genes: 3049

Carbon fixation pathways in prokaryotes
1. propanoyl-CoA:NADP+ 2-oxidoreductase, EC 1.3.1.-, 1.3.1.84
   NADPH + Acrylyl-CoA ⇌ NADP + Propionyl-CoA  (cytosol)
   Genes: 2424
2. Succinate:(acceptor) oxidoreductase, EC 1.3.99.1
   Fumarate + FADH2 → FAD + Succinate + H+  (cytosol)
   Genes: 1866 or 1865

superoxide radicals degradation
1. Superoxide:superoxide oxidoreductase, EC 1.15.1.1
   O2 + H2O2 → 2 H+ + 2 O2-  (cytosol)
   Genes: 2966 or 1199

Geraniol degradation
1. Geranoyl-CoA:carbon-dioxide ligase (ADP-forming), EC 6.4.1.5
   ATP + H2CO3 + Geranoyl-CoA → ADP + Phosphate + H+ + Isohexenyl-glutaconyl-CoA  (cytosol)
   Genes: 753
2. 3-hydroxy-3-(4-methylpent-3-en-1-yl)glutaryl-CoA acetate-lyase (7-methyl-3-oxooct-6-enoyl-CoA-forming), EC 4.1.3.26, 4.1.3.4
   3-Hydroxy-3-(4-methylpent-3-en-1-yl)glutaryl-CoA ⇌ Acetate + 7-Methyl-3-oxo-6-octenoyl-CoA  (cytosol)
   Genes: 1601

Aminoacyl-tRNA biosynthesis
1. L-Proline:tRNA(Pro) ligase (AMP-forming), EC 6.1.1.15
   ATP + L-Proline + tRNA(Pro) → PPi + AMP + 2 H+ + L-Prolyl-tRNA(Pro)  (cytosol)
   Genes: 2674

rubber biosynthesis
1. Farnesyl diphosphate:Isopentenyl diphosphate farnesyl cistransferase, EC 2.5.1.-
   Isopentenyldiphosphate + Farnesyldiphosphate → PPi + H+ + trans,trans,cis-Geranylgeranyl diphosphate  (cytosol)
   Genes: 982

glycerol degradation V
1. Phosphoenolpyruvate:glycerone phosphotransferase, EC 2.7.1.121
   Phosphoenolpyruvate + Glycerone ⇌ Pyruvate + Glycerone-phosphate  (cytosol)
   Genes: 803

D-Glutamine and D-glutamate metabolism
1. UDP-N-acetylmuramate:L-alanine ligase (ADP-forming), EC 6.3.2.8
   ATP + L-Alanine + UDP-MurNAc → ADP + Phosphate + H+ + UDP-N-acetylmuramoyl-L-alanine  (cytosol)
   Genes: 2921
2. UDP-N-acetylmuramoyl-L-alanine:D-glutamate ligase(ADP-forming), EC 6.3.2.9
   ATP + D-Glutamate + UDP-N-acetylmuramoyl-L-alanine → ADP + Phosphate + H+ + UDP-N-acetylmuramoyl-L-alanyl-D-glutamate  (cytosol)
   Genes: 2924

formaldehyde oxidation II (glutathione-dependent)
1. S-(hydroxymethyl)glutathione:NADP+ oxidoreductase, EC 1.1.1.284
   NADP + S-(Hydroxymethyl)glutathione ⇌ NADPH + H+ + S-Formylglutathione  (cytosol)
   Genes: 2985

heterolactic fermentation
1. rxn11040, EC 1.1.1.343, 1.1.1.44
   NAD + 6-Phospho-D-gluconate → NADH + CO2 + D-Ribulose5-phosphate  (cytosol)
   Genes: 2314

ATP biosynthesis
1. F(1)-ATPase, EC 3.6.3.14, 7.1.2.2
   ADP [cytosol] + Phosphate [cytosol] + 4 H+ [extracellular] ⇌ H2O [cytosol] + ATP [cytosol] + 3 H+ [cytosol]
   Genes: 3996 or 3997 or 3998 or (3995 and 3992 and 3999 and 3993 and 3991 and 3994)

adenosylcobalamin biosynthesis II (aerobic)
1. S-adenosyl-L-methionine:uroporphyrinogen-III C-methyltransferase, EC 2.1.1.107
   S-Adenosyl-L-methionine + UroporphyrinogenIII ⇌ S-Adenosyl-homocysteine + H+ + Precorrin 1  (cytosol)
   Genes: 645 or 682
2. S-adenosyl-L-methionine:precorrin-1 C-methyltransferase, EC 2.1.1.107
   S-Adenosyl-L-methionine + Precorrin 1 ⇌ S-Adenosyl-homocysteine + Precorrin 2  (cytosol)
   Genes: 645 or 682

superpathway of methylglyoxal degradation
1. D-lactate dehydrogenase, EC 1.1.-.-, 1.1.2.4, 1.1.5.-
   D-Lactate + Ubiquinone-8 → Pyruvate + Ubiquinol-8  (cytosol)
   Genes: 3222 or 1895 or 2582

aerobic respiration I (cytochrome c)
1. dihydronicotinamide adenine dinucleotide-coenzyme Q reductase, EC 1.6.5.2, 1.6.5.3, 1.6.5.9
   NADH + H+ + Ubiquinone-8 → NAD + Ubiquinol-8  (cytosol)
   Genes: 1625 or 3770 or 2250 or 3764
2. fumarate reductase complex (i.e. FRD, involved in anaerobic respiration, repressed in aerobic respiration), EC 1.3.5.1, 1.3.99.1
   Succinate + Ubiquinone-8 ⇌ Fumarate + Ubiquinol-8  (cytosol)
   Genes: (1866 and 1865) or 1868 or 1867

Biosynthesis of unsaturated fatty acids
1. Stearoyl-CoA hydrolase, EC 3.1.2.2
   H2O + strcoa → CoA + H+ + ocdca  (cytosol)
   Genes: 1938

ophiobolin F biosynthesis
1. geranylgeranyl-diphosphate:isopentenyl-diphosphate transtransferase, EC 2.5.1.81
   Isopentenyldiphosphate + Geranylgeranyl diphosphate → PPi + H+ + pendp  (cytosol)
   Genes: 559

enterobacterial common antigen biosynthesis
1. UDP-N-acetyl-D-glucosamine:undecaprenyl-phosphate N-acetyl-D-glucosamine phosphotransferase, EC 2.7.8.33
   UDP-N-acetylglucosamine + Undecaprenylphosphate ⇌ UMP + Undecaprenyl diphospho N-acetyl-glucosamine  (cytosol)
   Genes: 953

phenylmercury acetate degradation
1. Hg:NADP+ oxidoreductase, EC 1.16.1.1
   NADP + Hg ⇌ NADPH + H+ + Hg2+  (cytosol)
   Genes: 1976

long-chain fatty acid activation
1. acyl-coenzyme A ligase, EC 6.2.1.3
   ATP + CoA + ocdca → PPi + AMP + H+ + strcoa  (cytosol)
   Genes: 2502 or 3251 or 2279 or 2454 or 744 or 2455 or 781
2. acyl-coenzyme A ligase, EC 6.2.1.3
   ATP + CoA + Myristic acid → PPi + AMP + H+ + Myristoyl-CoA  (cytosol)
   Genes: 2502 or 3251 or 2279 or 2454 or 744 or 2455 or 781

L-valine degradation I
1. isobutyryl-CoA dehydrogenase, EC 1.3.8.-
   FADH2 + Methacrylyl-CoA → FAD + H+ + Isobutyryl-CoA  (cytosol)
   Genes: 1899

Styrene degradation
1. AMID5, EC 3.5.1.4
   H2O + Acrylamide → NH3 + Acrylate  (cytosol)
   Genes: 3639

superpathway of histidine, purine, and pyrimidine biosynthesis
1. (S)-dihydroorotate:quinone oxidoreductase, EC 1.3.3.1, 1.3.5.2
   S-Dihydroorotate + Ubiquinone-8 → Orotate + Ubiquinol-8  (cytosol)
   Genes: 1954

9-decynoate biosynthesis
1. acyl-[acyl-carrier-protein] synthetase  (n-C10:0), EC 6.2.1.20
   ATP + Decanoate + ACP → PPi + AMP + H+ + Decanoyl-ACP  (cytosol)
   Genes: 1665

sedoheptulose bisphosphate bypass
1. ATP:Sedoheptulose 7-phosphate 1-phosphotransferase, EC 2.7.1.11
   ATP + Sedoheptulose7-phosphate → ADP + H+ + Sedoheptulose 1,7-bisphosphate  (cytosol)
   Genes: 1912

pentose phosphate pathway (oxidative branch) I
1. D-glucose-6-phosphate:NADP+ 1-oxidoreductase, EC 1.1.1.363, 1.1.1.49
   NADP + D-glucose-6-phosphate ⇌ NADPH + H+ + 6-phospho-D-glucono-1-5-lactone  (cytosol)
   Genes: 2324

beta-alanine biosynthesis II
1. Propanoate:CoA ligase (AMP-forming), EC 6.2.1.1, 6.2.1.17
   ATP + CoA + Propionate → PPi + AMP + H+ + Propionyl-CoA  (cytosol)
   Genes: 1410

superpathway of fucose and rhamnose degradation
1. RXN0-5306, EC 5.1.3.-, 5.1.3.32
   alpha-L-Rhamnose ⇌ beta-L-Rhamnose  (cytosol)
   Genes: 3202

thiamine diphosphate biosynthesis I (E. coli)
1. thiamin phosphate synthase, EC 2.5.1.3
   2 H+ + 4-Amino-2-methyl-5-diphosphomethylpyrimidine + (2R,5Z)-4-methyl-5-[2-(phosphonatooxy)ethylidene]-2,5-dihydro-1,3-thiazole-2-carboxylate → CO2 + PPi + Thiamine phosphate  (cytosol)
   Genes: 91

thiazole biosynthesis II (aerobic bacteria)
1. ATP:[ThiS] adenylyltransferase, EC 2.7.7.73, 2.7.7.M15
   PPi + Adenylated-ThiS-Proteins → ATP + C-terminal Gly-Gly residue  (cytosol)
   Genes: 90
2. thiazole synthase, EC 2.8.1.10
   2 H2O + H+ + (2R,5Z)-4-methyl-5-[2-(phosphonatooxy)ethylidene]-2,5-dihydro-1,3-thiazole-2-carboxylate + C-terminal Gly-Gly residue → 1-deoxy-D-xylulose5-phosphate + Iminoglycine + C-terminal Gly-NH-CH(2)-C(O)SH residue  (cytosol)
   Genes: 88

bis(guanylyl molybdenum cofactor) biosynthesis
1. rxn41683_c0
   H+ + Molybdopterin + Mo-molybdopterin ⇌ H2O + bis(molybdenum cofactor)  (cytosol)
   Genes: 1642
2. rxn44539_c0, EC 2.7.7.77
   2 GTP + bis(molybdenum cofactor) ⇌ 2 PPi + bis(guanylyl molybdopterin) cofactor  (cytosol)
   Genes: 1642

cytidylyl molybdenum cofactor biosynthesis
1. molybdenum cofactor cytidylyltransferase, EC 2.7.7.76
   CTP + Mo-molybdopterin ⇌ PPi + MCD  (cytosol)
   Genes: 2149

prenylated FMNH2 biosynthesis
1. rxn46694_c0, EC 2.5.1.129
   FMNH2 + DMAP ⇌ Phosphate + 3,3,4,5-tetramethyl-7-[(2S,3S,4R)-2,3,4-trihydroxy-5-(phosphonatooxy)pentyl]-2,3-dihydro-1H,7H-naphtho[1,8-fg]pteridine-9,11(8H,10H)-dione  (cytosol)
   Genes: 160

biotin biosynthesis II
1. L-lysine:8-amino-7-oxononanoate aminotransferase, EC 2.6.1.105
   L-Lysine + 8-Amino-7-oxononanoate ⇌ 7-8-Diaminononanoate + Allysine  (cytosol)
   Genes: 1334

thiazole biosynthesis I (facultative anaerobic bacteria)
1. rxn42709_c0, EC 4.1.99.19
   NADPH + S-Adenosyl-L-methionine + L-Tyrosine ⇌ NADP + L-Methionine + p-Cresol + 5'-Deoxyadenosine + Iminoglycine  (cytosol)
   Genes: 87

guanylyl molybdenum cofactor biosynthesis
1. MobA, EC 2.7.7.77
   GTP + Mo-molybdopterin ⇌ PPi + MGD  (cytosol)
   Genes: 1642

pyruvate fermentation to acetate and lactate I
1. pyruvate:NAD+ 2-oxidoreductase (CoA-acetylating), EC 1.2.1.-, 1.2.1.M10, 1.2.4.1
   NAD + CoA + Pyruvate → NADH + CO2 + Acetyl-CoA  (cytosol)
   Genes: 2898 or 2899 or 2900

methylerythritol phosphate pathway I
1. rxn43581_c0, EC 1.17.7.3
   H2O + 1-Hydroxy-2-methyl-2-butenyl 4-diphosphate + Oxidized-flavodoxins ⇌ 2 H+ + 2-C-methyl-D-erythritol2-4-cyclodiphosphate + Reduced-flavodoxins  (cytosol)
   Genes: 2690

lipoate biosynthesis and incorporation III (Bacillus)
1. octanoyl:GcvH transferase, EC 2.3.1.181
   Octanoyl-ACP + Gcv-H ⇌ H+ + ACP + N(6)-octanoyl-L-lysine residue  (cytosol)
   Genes: 1769

glycogen degradation I
1. maltodextrin phosphorylase, EC 2.4.1.1
   Phosphate + Maltotetraose → Glucose-1-phosphate + Amylotriose  (cytosol)
   Genes: 1473

L-lysine degradation VII
1. RXN-8243
   H2O2 + 2-Oxo-6-aminocaproate → H2O + CO2 + 5-Aminopentanoate  (cytosol)

Tropane, piperidine and pyridine alkaloid biosynthesis
1. L-Lysine:NAD+ 6-oxidoreductase (deaminating), EC 1.4.1.18
   H2O + NAD + L-Lysine ⇌ NADH + NH3 + H+ + Allysine  (cytosol)

L-histidine degradation II
1. N-formimidoyl-L-glutamate iminohydrolase, EC 3.5.3.13
   H2O + N-Formimino-L-glutamate ⇌ NH3 + N-formyl-L-glutamate  (cytosol)
2. beta-citryl-L-glutamate hydrolase, EC 3.5.1.68
   H2O + N-formyl-L-glutamate ⇌ L-Glutamate + Formate  (cytosol)

Toluene degradation
1. Benzaldehyde:NAD+ oxidoreductase, EC 1.2.1.28, 1.2.1.29
   H2O + NAD + Benzaldehyde ⇌ NADH + 2 H+ + Benzoate  (cytosol)

pyrimidine deoxyribonucleosides degradation
1. thymidine-orthophosphate deoxyribosyltransferase, EC 2.4.2.4
   Phosphate + Thymidine ⇌ Thymine + deoxyribose 1-phosphate  (cytosol)

catechol degradation to beta-ketoadipate
1. 5-oxo-2,5-dihydrofuran-2-acetate delta3-delat2-isomerase, EC 5.3.3.4
   Muconolactone ⇌ 3-oxoadipate-enol-lactone  (cytosol)
2. 2,5-Dihydro-5-oxofuran-2-acetate lyase (decyclizing), EC 5.5.1.1
   Muconolactone ⇌ H+ + cis,cis-Muconate  (cytosol)

superpathway of L-arginine, putrescine, and 4-aminobutanoate degradation
1. gamma glutamyl putrescine oxidase
   H2O + O2 + gamma-glutamyl-putrescine ⇌ NH3 + H2O2 + gamma-glutamyl-gamma-butyraldehyde  (cytosol)

alginate degradation
1. 2-Dehydro-3-deoxy-D-gluconate:NADP+ 6-oxidoreductase, EC 1.1.1.126
   NADP + 2-keto-3-deoxygluconate ⇌ NADPH + H+ + (4S,5S)-4,5-Dihydroxy-2,6-dioxohexanoate  (cytosol)

pyruvate fermentation to propanoate I
1. Propanoyl-CoA: succinate CoA-transferase, EC 2.8.3.-
   Succinate + Propionyl-CoA ⇌ Succinyl-CoA + Propionate  (cytosol)

superpathway of pentose and pentitol degradation
1. xylono-1,4-lactonase, EC 3.1.1.68
   H2O + D-Xylono-1,4-lactone ⇌ H+ + (2R,3S,4R)-2,3,4,5-tetrahydroxypentanoate  (cytosol)